# Alanine, aspartate and glutamate metabolism - Mycobacterium tuberculosis RGTB423
KEGG pathway mti00250
Organism: Mycobacterium tuberculosis RGTB423 (Prokaryotes > Bacteria > Actinomycetota > Mycobacterium)
Genes are placed on KEGG's reference pathway by orthology. The organism may not use every step.
Only part of this genome's gene assignments is listed here.
Class: Metabolism > Amino acid metabolism

[GABA (gamma-Aminobutyrate) shunt (module M00027, complete in this genome)]
1. L-Glutamate => 4-Aminobutanoate. L-Glutamate <=> 4-Aminobutanoate + CO2 (R00261, EC 4.1.1.15). Catalysed by glutamate decarboxylase: MRGA423_21620.
2. 4-Aminobutanoate <=> Succinate semialdehyde. 4-Aminobutanoate + 2-Oxoglutarate <=> Succinate semialdehyde + L-Glutamate (R01648, EC 2.6.1.19). Catalysed by 4-aminobutyrate aminotransferase / (S)-3-amino-2-methylpropionate transaminase / 5-aminovalerate transaminase: MRGA423_16200.
3. Succinate semialdehyde => Succinate. Succinate semialdehyde + NAD+ + H2O <=> Succinate + NADH + H+ (R00713, EC 1.2.1.16). Catalysed by succinate-semialdehyde dehydrogenase / glutarate-semialdehyde dehydrogenase: gabD1 (MRGA423_01495), gabD2 (MRGA423_10835). Alternatively: Succinate semialdehyde + NADP+ + H2O <=> Succinate + NADPH + H+ (R00714, EC 1.2.1.16, 1.2.1.79). Catalysed by succinate-semialdehyde dehydrogenase / glutarate-semialdehyde dehydrogenase: gabD1, gabD2.

[Further reactions]
* L-Glutamate <=> Ammonia + 2-Oxoglutarate. L-Glutamate + NADP+ + H2O <=> 2-Oxoglutarate + Ammonia + NADPH + H+ (R00248, EC 1.4.1.13). Catalysed by glutamate synthase (NADPH) large chain: MRGA423_24360.
* L-Glutamine + 2-Oxoglutarate => L-Glutamate. 2 L-Glutamate + NADP+ <=> L-Glutamine + 2-Oxoglutarate + NADPH + H+ (R00114, EC 1.4.1.13). Catalysed by glutamate synthase (NADPH) large chain: MRGA423_24360.
* L-Glutamate => L-Glutamine. ATP + L-Glutamate + Ammonia <=> ADP + Orthophosphate + L-Glutamine (R00253, EC 6.3.1.2). Catalysed by glutamine synthetase: MRGA423_11725, MRGA423_13810.
* L-Glutamine => Ammonia + L-Glutamate. L-Glutamine + H2O <=> L-Glutamate + Ammonia (R00256, EC 3.5.1.2, 6.3.5.5). Catalysed by carbamoyl-phosphate synthase small subunit: MRGA423_08665; phosphoribosylformylglycinamidine synthase subunit PurQ / glutaminase: MRGA423_04950.
* L-Glutamine => Carbamoyl phosphate. 2 ATP + L-Glutamine + HCO3- + H2O <=> 2 ADP + Orthophosphate + L-Glutamate + Carbamoyl phosphate (R00575, EC 6.3.5.5). Catalysed by carbamoyl-phosphate synthase small subunit: MRGA423_08665.
* (S)-1-Pyrroline-5-carboxylate <=> L-Glutamate. (S)-1-Pyrroline-5-carboxylate + NAD+ + 2 H2O <=> L-Glutamate + NADH + H+ (R00707, EC 1.2.1.88). Catalysed by 1-pyrroline-5-carboxylate dehydrogenase: MRGA423_07425.
* (S)-1-Pyrroline-5-carboxylate <=> L-Glutamate. (S)-1-Pyrroline-5-carboxylate + NADP+ + 2 H2O <=> L-Glutamate + NADPH + H+ (R00708, EC 1.2.1.88). Catalysed by 1-pyrroline-5-carboxylate dehydrogenase: MRGA423_07425.
* L-Alanine <=> Pyruvate. L-Alanine + 2-Oxoglutarate <=> Pyruvate + L-Glutamate (R00258, EC 2.6.1.2). Catalysed by alanine-synthesizing transaminase: MRGA423_02120.
* Pyruvate => L-Alanine. L-Alanine + NAD+ + H2O <=> Pyruvate + Ammonia + NADH + H+ (R00396, EC 1.4.1.1). Catalysed by alanine dehydrogenase: MRGA423_17235.
* L-Aspartate => Oxaloacetate. L-Aspartate + H2O + Oxygen <=> Oxaloacetate + Ammonia + Hydrogen peroxide (R00357, EC 1.4.3.16). Catalysed by L-aspartate oxidase: MRGA423_09945.
* L-Asparagine => L-Aspartate. L-Asparagine + H2O <=> L-Aspartate + Ammonia (R00485, EC 3.5.1.1). Catalysed by L-asparaginase: MRGA423_09645.
* L-Aspartate => N6-(1,2-Dicarboxyethyl)-AMP. GTP + IMP + L-Aspartate <=> GDP + Orthophosphate + N6-(1,2-Dicarboxyethyl)-AMP (R01135, EC 6.3.4.4). Catalysed by adenylosuccinate synthase: MRGA423_02240.
* N6-(1,2-Dicarboxyethyl)-AMP => Fumarate. N6-(1,2-Dicarboxyethyl)-AMP <=> Fumarate + AMP (R01083, EC 4.3.2.2). Catalysed by adenylosuccinate lyase: MRGA423_04855.
* L-Aspartate => N-Carbamoyl-L-aspartate. Carbamoyl phosphate + L-Aspartate <=> Orthophosphate + N-Carbamoyl-L-aspartate (R01397, EC 2.1.3.2). Catalysed by aspartate carbamoyltransferase catalytic subunit: pyrB (MRGA423_08650).

[Modules complete in this genome]
* GABA (gamma-Aminobutyrate) shunt (M00027)
